Selenocompound metabolism - Limnohabitans sp. YIMB22184
KEGG pathway liy00450
Organism: Limnohabitans sp. YIMB22184 (Prokaryotes > Bacteria > Betaproteobacteria > Limnohabitans)
Projected from a reference pathway through KEGG orthologs, so not all of it need apply to this organism.
Only part of this genome's gene assignments is listed here.
Class: Metabolism > Metabolism of other amino acids

## Reactions
Selenate => Adenylyl selenate. ATP + Selenate <=> Diphosphate + Adenylyl selenate (R04929, EC 2.7.7.4). Catalysed by sulfate adenylyltransferase subunit 2: cysD (ACHEXL_04380).
